# Microbial metabolism in diverse environments - Actinobacillus suis H91-0380 (part 1 of 2)
KEGG pathway asi01120
Organism: Actinobacillus suis H91-0380 (Prokaryotes > Bacteria > other Gammaproteobacteria > Actinobacillus)
The steps and any description are KEGG's general ones. This genome's genes are matched to them by orthology.
Class: Pathway map

Pentose phosphate pathway (Pentose phosphate cycle) (module M00004, complete in this genome)
Step 1: beta-D-Glucose 6-phosphate <=> D-Glucono-1,5-lactone 6-phosphate. beta-D-Glucose 6-phosphate + NADP+ <=> D-Glucono-1,5-lactone 6-phosphate + NADPH + H+ (R02736, EC 1.1.1.363, 1.1.1.49). Catalysed by glucose-6-phosphate 1-dehydrogenase: ASU2_00150. Alternatively: beta-D-Glucose 6-phosphate + NAD+ <=> D-Glucono-1,5-lactone 6-phosphate + NADH + H+ (R10907, EC 1.1.1.363). Catalysed by glucose-6-phosphate 1-dehydrogenase: ASU2_00150.
Step 2: D-Glucono-1,5-lactone 6-phosphate <=> 6-Phospho-D-gluconate. D-Glucono-1,5-lactone 6-phosphate + H2O <=> 6-Phospho-D-gluconate (R02035, EC 3.1.1.31). Catalysed by 6-phosphogluconolactonase: ASU2_00155.
Step 3: 6-Phospho-D-gluconate <=> D-Ribulose 5-phosphate. 6-Phospho-D-gluconate + NADP+ <=> D-Ribulose 5-phosphate + CO2 + NADPH + H+ (R01528, EC 1.1.1.44). Catalysed by 6-phosphogluconate dehydrogenase: ASU2_00185. Alternatively: 6-Phospho-D-gluconate + NAD+ <=> D-Ribulose 5-phosphate + CO2 + NADH + H+ (R10221, EC 1.1.1.343). Catalysed by 6-phosphogluconate dehydrogenase: ASU2_00185.
Step 4: D-Ribulose 5-phosphate <=> D-Xylulose 5-phosphate (R01529, EC 5.1.3.1). Catalysed by ribulose-phosphate 3-epimerase: ASU2_08265.
Step 5: From the product of step 3: D-Ribulose 5-phosphate <=> D-Ribose 5-phosphate. D-Ribose 5-phosphate <=> D-Ribulose 5-phosphate (R01056, EC 5.3.1.6). Catalysed by ribose 5-phosphate isomerase A: ASU2_10430.
Step 6: D-Ribose 5-phosphate + D-Xylulose 5-phosphate <=> Sedoheptulose 7-phosphate + D-Glyceraldehyde 3-phosphate. Sedoheptulose 7-phosphate + D-Glyceraldehyde 3-phosphate <=> D-Ribose 5-phosphate + D-Xylulose 5-phosphate (R01641, EC 2.2.1.1). Catalysed by transketolase: ASU2_01750.
Step 7: Sedoheptulose 7-phosphate + D-Glyceraldehyde 3-phosphate <=> D-Erythrose 4-phosphate + D-Fructose 6-phosphate (R08575, EC 2.2.1.2). Catalysed by transaldolase: ASU2_06865.
Step 8: D-Erythrose 4-phosphate + D-Xylulose 5-phosphate <=> D-Fructose 6-phosphate + D-Glyceraldehyde 3-phosphate. D-Fructose 6-phosphate + D-Glyceraldehyde 3-phosphate <=> D-Erythrose 4-phosphate + D-Xylulose 5-phosphate (R01067, EC 2.2.1.1). Catalysed by transketolase: ASU2_01750.
Step 9: D-Fructose 6-phosphate <=> alpha-D-Glucose 6-phosphate. alpha-D-Glucose 6-phosphate <=> D-Fructose 6-phosphate (R13199, EC 5.3.1.9). Catalysed by glucose-6-phosphate isomerase: pgi (ASU2_06165).
Step 10: alpha-D-Glucose 6-phosphate <=> beta-D-Glucose 6-phosphate (R02739, EC 5.1.3.15, 5.3.1.9). Catalysed by glucose-6-phosphate 1-epimerase: ASU2_07585; glucose-6-phosphate isomerase: pgi.

Ascorbate degradation, ascorbate => D-xylulose-5P (module M00550, complete in this genome)
Step 1: Ascorbate <=> L-Ascorbate 6-phosphate. Protein N(pi)-phospho-L-histidine + Ascorbate <=> Protein histidine + L-Ascorbate 6-phosphate (R07671, EC 2.7.1.194). Catalysed by ascorbate PTS system EIIA or EIIAB component: ASU2_09055; ascorbate PTS system EIIB component: ASU2_09060, ASU2_09580; ascorbate PTS system EIIC component: ulaA (ASU2_09575).
Step 2: L-Ascorbate 6-phosphate <=> 3-Dehydro-L-gulonate 6-phosphate. L-Ascorbate 6-phosphate + H2O <=> 3-Dehydro-L-gulonate 6-phosphate (R07677, EC 3.1.1.-). Catalysed by L-ascorbate 6-phosphate lactonase: ASU2_09065.
Step 3: 3-Dehydro-L-gulonate 6-phosphate <=> L-Xylulose 5-phosphate. 3-Dehydro-L-gulonate 6-phosphate + H+ <=> L-Xylulose 5-phosphate + CO2 (R07125, EC 4.1.1.85). Catalysed by 3-dehydro-L-gulonate-6-phosphate decarboxylase: ulaD (ASU2_09050).
Step 4: L-Xylulose 5-phosphate <=> L-Ribulose 5-phosphate. L-Ribulose 5-phosphate <=> L-Xylulose 5-phosphate (R03244, EC 5.1.3.22). Catalysed by L-ribulose-5-phosphate 3-epimerase: ASU2_09075.
Step 5: L-Ribulose 5-phosphate <=> D-Xylulose 5-phosphate (R05850, EC 5.1.3.4). Catalysed by L-ribulose-5-phosphate 4-epimerase: araD (ASU2_09080).

Phosphate acetyltransferase-acetate kinase pathway, acetyl-CoA => acetate (module M00579, complete in this genome)
Step 1: Acetyl-CoA <=> Acetyl phosphate. Acetyl-CoA + Orthophosphate <=> CoA + Acetyl phosphate (R00230, EC 2.3.1.8). Catalysed by phosphate acetyltransferase: ASU2_03830.
Step 2: Acetyl phosphate <=> Acetate. ATP + Acetate <=> ADP + Acetyl phosphate (R00315, EC 2.7.2.1). Catalysed by acetate kinase: ASU2_03825.

CAM (Crassulacean acid metabolism), dark (module M00168, complete in this genome)
Step 1: Phosphoenolpyruvate + CO2 <=> Oxaloacetate. Orthophosphate + Oxaloacetate <=> H2O + Phosphoenolpyruvate + CO2 (R00345, EC 4.1.1.31). Catalysed by phosphoenolpyruvate carboxylase: ASU2_05295.
Step 2: Oxaloacetate <=> (S)-Malate. (S)-Malate + NAD+ <=> Oxaloacetate + NADH + H+ (R00342, EC 1.1.1.37). Catalysed by malate dehydrogenase: ASU2_00285.

Reductive pentose phosphate cycle (Calvin cycle) (module M00165, partly present)
Step 1: CO2 + D-Ribulose 1,5-bisphosphate <=> 3-Phospho-D-glycerate. Reaction R00024. No gene is listed for this step.
Step 2: 3-Phospho-D-glycerate <=> 3-Phospho-D-glyceroyl phosphate. ATP + 3-Phospho-D-glycerate <=> ADP + 3-Phospho-D-glyceroyl phosphate (R01512, EC 2.7.2.3). Catalysed by phosphoglycerate kinase: pgk (ASU2_00575).
Step 3: 3-Phospho-D-glyceroyl phosphate <=> D-Glyceraldehyde 3-phosphate. D-Glyceraldehyde 3-phosphate + Orthophosphate + NAD+ <=> 3-Phospho-D-glyceroyl phosphate + NADH + H+ (R01061, EC 1.2.1.12). Catalysed by glyceraldehyde 3-phosphate dehydrogenase (phosphorylating): gapA (ASU2_02905).
Step 4: D-Glyceraldehyde 3-phosphate <=> Glycerone phosphate (R01015, EC 5.3.1.1). Catalysed by triosephosphate isomerase (TIM): tpiA (ASU2_07545).
Step 5: D-Glyceraldehyde 3-phosphate + Glycerone phosphate <=> D-Fructose 1,6-bisphosphate. D-Fructose 1,6-bisphosphate <=> Glycerone phosphate + D-Glyceraldehyde 3-phosphate (R01068, EC 4.1.2.13). Catalysed by fructose-bisphosphate aldolase, class II: ASU2_00580.
Step 6: D-Fructose 1,6-bisphosphate <=> D-Fructose 6-phosphate. D-Fructose 1,6-bisphosphate + H2O <=> D-Fructose 6-phosphate + Orthophosphate (R00762, EC 3.1.3.11). Catalysed by fructose-1,6-bisphosphatase II: glpX (ASU2_03940); fructose-1,6-bisphosphatase I: ASU2_10795.
Step 7: D-Fructose 6-phosphate + D-Glyceraldehyde 3-phosphate <=> D-Erythrose 4-phosphate + D-Xylulose 5-phosphate. Reaction R01067 (ASU2_01750), as in step 8 of module M00004.
Step 8: D-Erythrose 4-phosphate + Glycerone phosphate <=> Sedoheptulose 1,7-bisphosphate. Sedoheptulose 1,7-bisphosphate <=> Glycerone phosphate + D-Erythrose 4-phosphate (R01829, EC 4.1.2.13). Catalysed by fructose-bisphosphate aldolase, class II: ASU2_00580.
Step 9: From the product of step 7: D-Erythrose 4-phosphate + D-Fructose 6-phosphate <=> Sedoheptulose 7-phosphate + D-Glyceraldehyde 3-phosphate. Reaction R08575 (ASU2_06865), as in step 7 of module M00004.
Step 10: From the product of step 8: Sedoheptulose 1,7-bisphosphate <=> Sedoheptulose 7-phosphate. Reaction R01845. No gene is listed for this step.
Step 11: Sedoheptulose 7-phosphate + D-Glyceraldehyde 3-phosphate <=> D-Ribose 5-phosphate + D-Xylulose 5-phosphate. Reaction R01641 (ASU2_01750), as in step 6 of module M00004.
Step 12: D-Ribose 5-phosphate <=> D-Ribulose 5-phosphate. Reaction R01056 (ASU2_10430), as in step 5 of module M00004.
Step 13: From the product of step 11: D-Xylulose 5-phosphate <=> D-Ribulose 5-phosphate. Reaction R01529 (ASU2_08265), as in step 4 of module M00004.
Step 14: D-Ribulose 5-phosphate <=> D-Ribulose 1,5-bisphosphate. Reaction R01523. No gene is listed for this step.

Reductive citrate cycle (Arnon-Buchanan cycle) (module M00173, partly present)
Step 1: Acetyl-CoA <=> Pyruvate. Reaction R01196 or R10866. No gene is listed for this step.
Step 2: Pyruvate <=> Phosphoenolpyruvate. ATP + Pyruvate + H2O <=> AMP + Phosphoenolpyruvate + Orthophosphate (R00199, EC 2.7.9.2). Catalysed by pyruvate, water dikinase: ASU2_08225.
Step 3: Phosphoenolpyruvate <=> Oxaloacetate. Reaction R00345 (ASU2_05295), as in step 1 of module M00168.
Step 4: Oxaloacetate <=> (S)-Malate. Reaction R00342 (ASU2_00285), as in step 2 of module M00168.
Step 5: (S)-Malate <=> Fumarate. (S)-Malate <=> Fumarate + H2O (R01082, EC 4.2.1.2). Catalysed by fumarate hydratase, class II: fumC (ASU2_08630).
Step 6: Fumarate <=> Succinate. Quinone + Succinate <=> Hydroquinone + Fumarate (R02164, EC 1.3.5.1). Catalysed by succinate dehydrogenase flavoprotein subunit: ASU2_10245; succinate dehydrogenase iron-sulfur subunit: ASU2_10250; succinate dehydrogenase subunit C: ASU2_10255; succinate dehydrogenase subunit D: ASU2_10260.
Step 7: Succinate <=> Succinyl-CoA. ATP + Succinate + CoA <=> ADP + Orthophosphate + Succinyl-CoA (R00405, EC 6.2.1.5). Catalysed by succinyl-CoA synthetase alpha subunit: ASU2_02960; succinyl-CoA synthetase beta subunit: sucC (ASU2_02965).
Step 8: Succinyl-CoA <=> 2-Oxoglutarate. Reaction R01197. No gene is listed for this step.
Step 9: 2-Oxoglutarate <=> Isocitrate. Isocitrate + NADP+ <=> 2-Oxoglutarate + CO2 + NADPH + H+ (R00267, EC 1.1.1.42). Catalysed by isocitrate dehydrogenase: ASU2_03665.
Step 10: Isocitrate <=> cis-Aconitate. Isocitrate <=> cis-Aconitate + H2O (R01900, EC 4.2.1.3). Catalysed by aconitate hydratase 2 / 2-methylisocitrate dehydratase: ASU2_04170.
Step 11: cis-Aconitate <=> Citrate. Citrate <=> cis-Aconitate + H2O (R01325, EC 4.2.1.3). Catalysed by aconitate hydratase 2 / 2-methylisocitrate dehydratase: ASU2_04170.
Step 12: Citrate <=> (3S)-Citryl-CoA. Reaction R01322. No gene is listed for this step.
Step 13: (3S)-Citryl-CoA <=> Oxaloacetate + Acetyl-CoA. Reaction R00354. No gene is listed for this step.

Formaldehyde assimilation, serine pathway (module M00346, partly present)
Step 1: Glycine <=> L-Serine. 5,10-Methylenetetrahydrofolate + Glycine + H2O <=> Tetrahydrofolate + L-Serine (R00945, EC 2.1.2.1). Catalysed by glycine hydroxymethyltransferase: glyA (ASU2_01625).
Step 2: L-Serine <=> Hydroxypyruvate. Reaction R00588. No gene is listed for this step.
Step 3: Hydroxypyruvate <=> D-Glycerate. D-Glycerate + NAD+ <=> Hydroxypyruvate + NADH + H+ (R01388, EC 1.1.1.29). Catalysed by glycerate dehydrogenase: ASU2_11295.
Step 4: D-Glycerate <=> 2-Phospho-D-glycerate. D-Glycerate + ATP <=> 2-Phospho-D-glycerate + ADP (R08572, EC 2.7.1.165). Catalysed by glycerate 2-kinase: ASU2_06405.
Step 5: 2-Phospho-D-glycerate <=> Phosphoenolpyruvate. 2-Phospho-D-glycerate <=> Phosphoenolpyruvate + H2O (R00658, EC 4.2.1.11). Catalysed by enolase 1/2/3: eno (ASU2_05910).
Step 6: Phosphoenolpyruvate <=> Oxaloacetate. Reaction R00345 (ASU2_05295), as in step 1 of module M00168.
Step 7: Oxaloacetate <=> (S)-Malate. Reaction R00342 (ASU2_00285), as in step 2 of module M00168.
Step 8: (S)-Malate <=> L-Malyl-CoA. Reaction R01256. No gene is listed for this step.
Step 9: L-Malyl-CoA <=> Glyoxylate. Reaction R00473. No gene is listed for this step.
Step 10: Glyoxylate <=> Glycine. Reaction R00588. No gene is listed for this step.

Methylcitrate cycle (module M00982, partly present)
Step 1: Oxaloacetate + Propanoyl-CoA <=> 2-Methylcitrate. Reaction R00931. No gene is listed for this step.
Step 2: 2-Methylcitrate <=> 2-Methyl-trans-aconitate. Reaction R11263. No gene is listed for this step.
Step 3: 2-Methyl-trans-aconitate <=> (Z)-But-2-ene-1,2,3-tricarboxylate. Reaction R11264. No gene is listed for this step.
Step 4: (Z)-But-2-ene-1,2,3-tricarboxylate <=> (2S,3R)-3-Hydroxybutane-1,2,3-tricarboxylate. (2S,3R)-3-Hydroxybutane-1,2,3-tricarboxylate <=> (Z)-But-2-ene-1,2,3-tricarboxylate + H2O (R04425, EC 4.2.1.99). Catalysed by aconitate hydratase 2 / 2-methylisocitrate dehydratase: ASU2_04170.
Step 5: (2S,3R)-3-Hydroxybutane-1,2,3-tricarboxylate <=> Succinate. Reaction R00409. No gene is listed for this step.
Step 6: Succinate <=> Fumarate. Reaction R02164 (ASU2_10245, ASU2_10250, ASU2_10255, ASU2_10260), as in step 6 of module M00173.
Step 7: Fumarate <=> (S)-Malate. Reaction R01082 (fumC), as in step 5 of module M00173.
Step 8: (S)-Malate <=> Oxaloacetate. Reaction R00342 (ASU2_00285), as in step 2 of module M00168. Alternatively: (S)-Malate + Quinone <=> Oxaloacetate + Hydroquinone (R00361, EC 1.1.5.4). Catalysed by malate dehydrogenase (quinone): ASU2_08915.

Ectoine biosynthesis, aspartate => ectoine (module M00033, partly present)
Step 1: L-Aspartate <=> 4-Phospho-L-aspartate. ATP + L-Aspartate <=> ADP + 4-Phospho-L-aspartate (R00480, EC 2.7.2.4). Catalysed by aspartate kinase: ASU2_03530; bifunctional aspartokinase / homoserine dehydrogenase 1: thrA (ASU2_01290).
Step 2: 4-Phospho-L-aspartate <=> L-Aspartate 4-semialdehyde. L-Aspartate 4-semialdehyde + Orthophosphate + NADP+ <=> 4-Phospho-L-aspartate + NADPH + H+ (R02291, EC 1.2.1.11). Catalysed by aspartate-semialdehyde dehydrogenase: ASU2_00025.
Step 3: L-Aspartate 4-semialdehyde <=> L-2,4-Diaminobutanoate. L-Glutamate + L-Aspartate 4-semialdehyde <=> 2-Oxoglutarate + L-2,4-Diaminobutanoate (R06977, EC 2.6.1.76). Catalysed by diaminobutyrate-2-oxoglutarate transaminase: ASU2_07340.
Step 4: L-2,4-Diaminobutanoate <=> N(gamma)-Acetyldiaminobutyrate. Reaction R06978. No gene is listed for this step.
Step 5: N(gamma)-Acetyldiaminobutyrate <=> Ectoine. Reaction R06979. No gene is listed for this step.

Assimilatory sulfate reduction, sulfate => H2S (module M00176, partly present)
Step 1: Sulfate <=> Adenylyl sulfate. ATP + Sulfate <=> Diphosphate + Adenylyl sulfate (R00529, EC 2.7.7.4). Catalysed by sulfate adenylyltransferase subunit 1: ASU2_07610; sulfate adenylyltransferase subunit 2: ASU2_07615.
Step 2: Adenylyl sulfate <=> 3'-Phosphoadenylyl sulfate. Reaction R00509. No gene is listed for this step.
Step 3: 3'-Phosphoadenylyl sulfate <=> Sulfite. Thioredoxin + 3'-Phosphoadenylyl sulfate <=> Thioredoxin disulfide + Sulfite + Adenosine 3',5'-bisphosphate (R02021, EC 1.8.4.8). Catalysed by phosphoadenosine phosphosulfate reductase: ASU2_07620.
Step 4: Sulfite <=> Hydrogen sulfide. Hydrogen sulfide + 3 NADP+ + 3 H2O <=> Sulfite + 3 NADPH + 3 H+ (R00858, EC 1.8.1.2). Catalysed by sulfite reductase (NADPH) flavoprotein alpha-component: ASU2_08125, ASU2_09140; sulfite reductase (NADPH) hemoprotein beta-component: ASU2_08130.

Denitrification, nitrate => nitrogen (module M00529, partly present)
Step 1: Nitrate <=> Nitrite. Nitrite + Acceptor + H2O <=> Nitrate + Reduced acceptor (R00798, EC 1.7.99.-). Catalysed by nitrate reductase (cytochrome): ASU2_10280; nitrate reductase (cytochrome), electron transfer subunit: ASU2_10295.
  Alternative to step 1: Nitrate => Nitrite. 2 Ferrocytochrome + Nitrate <=> 2 Ferricytochrome + Nitrite + H2O (R03071, EC 1.9.6.1). Catalysed by nitrate reductase (cytochrome): ASU2_10280.
Step 2: Nitrite <=> Nitric oxide. Nitric oxide + H2O + Ferricytochrome c <=> Nitrite + Ferrocytochrome c + H+ (R00783, EC 1.7.2.1). Catalysed by nitrite reductase (NO-forming): ASU2_07220. Alternatively: Nitric oxide + H2O + Oxidized azurin <=> Nitrite + Reduced azurin + H+ (R00785, EC 1.7.2.1). Catalysed by nitrite reductase (NO-forming): ASU2_07220.
Step 3: Nitric oxide <=> Nitrous oxide. Reaction R00294. No gene is listed for this step.
Step 4: Nitrous oxide <=> Nitrogen. Reaction R02804. No gene is listed for this step.

Further reactions
  Acetyl-CoA <=> Malonyl-CoA. ATP + Acetyl-CoA + HCO3- <=> ADP + Orthophosphate + Malonyl-CoA (R00742, EC 6.4.1.2). Catalysed by acetyl-CoA carboxylase, biotin carboxylase subunit: ASU2_07865; acetyl-CoA carboxylase carboxyl transferase subunit alpha: ASU2_08675; acetyl-CoA carboxylase carboxyl transferase subunit beta: ASU2_03905; acetyl-CoA carboxylase biotin carboxyl carrier protein: ASU2_07860.
  3-Hydroxypropionyl-CoA <=> Propenoyl-CoA. 3-Hydroxypropionyl-CoA <=> Propenoyl-CoA + H2O (R03045, EC 4.2.1.17). Catalysed by 3-hydroxyacyl-CoA dehydrogenase / enoyl-CoA hydratase / 3-hydroxybutyryl-CoA epimerase: ASU2_05250.
  Crotonoyl-CoA <=> (S)-3-Hydroxybutanoyl-CoA. (S)-3-Hydroxybutanoyl-CoA <=> Crotonoyl-CoA + H2O (R03026, EC 4.2.1.17). Catalysed by 3-hydroxyacyl-CoA dehydrogenase / enoyl-CoA hydratase / 3-hydroxybutyryl-CoA epimerase: ASU2_05250.
  (S)-3-Hydroxybutanoyl-CoA <=> Acetoacetyl-CoA. (S)-3-Hydroxybutanoyl-CoA + NAD+ <=> Acetoacetyl-CoA + NADH + H+ (R01975, EC 1.1.1.35). Catalysed by 3-hydroxyacyl-CoA dehydrogenase / enoyl-CoA hydratase / 3-hydroxybutyryl-CoA epimerase: ASU2_05250.
  Acetoacetyl-CoA <=> Acetyl-CoA. 2 Acetyl-CoA <=> CoA + Acetoacetyl-CoA (R00238, EC 2.3.1.16). Catalysed by acetyl-CoA acyltransferase: ASU2_05245.
  Acetaldehyde <=> Acetyl-CoA. Acetaldehyde + CoA + NAD+ <=> Acetyl-CoA + NADH + H+ (R00228, EC 1.2.1.10). Catalysed by acetaldehyde dehydrogenase / alcohol dehydrogenase: ASU2_01515.
  Isocitrate <=> Oxalosuccinate. Isocitrate + NADP+ <=> Oxalosuccinate + NADPH + H+ (R01899, EC 1.1.1.42). Catalysed by isocitrate dehydrogenase: ASU2_03665.
  Oxalosuccinate <=> 2-Oxoglutarate. Oxalosuccinate <=> 2-Oxoglutarate + CO2 (R00268, EC 1.1.1.42). Catalysed by isocitrate dehydrogenase: ASU2_03665.
  2-Oxoglutarate <=> L-Glutamate. L-Glutamate + NADP+ + H2O <=> 2-Oxoglutarate + Ammonia + NADPH + H+ (R00248, EC 1.4.1.4). Catalysed by glutamate dehydrogenase (NADP+): ASU2_02515.
  (R)-2-Hydroxyglutarate <=> 2-Oxoglutarate (R13036, EC 1.1.-.-). Catalysed by (R)-2-hydroxyglutarate dehydrogenase: ASU2_09945.
  5-Carboxy-2-pentenoyl-CoA <=> (3S)-3-Hydroxyadipyl-CoA. 5-Carboxy-2-pentenoyl-CoA + H2O <=> (3S)-3-Hydroxyadipyl-CoA (R06942, EC 4.2.1.17). Catalysed by 3-hydroxyacyl-CoA dehydrogenase / enoyl-CoA hydratase / 3-hydroxybutyryl-CoA epimerase: ASU2_05250.
  (3S)-3-Hydroxyadipyl-CoA <=> 3-Oxoadipyl-CoA. (3S)-3-Hydroxyadipyl-CoA + NAD+ <=> 3-Oxoadipyl-CoA + NADH + H+ (R06941, EC 1.1.1.35). Catalysed by 3-hydroxyacyl-CoA dehydrogenase / enoyl-CoA hydratase / 3-hydroxybutyryl-CoA epimerase: ASU2_05250.
  3-Oxoadipyl-CoA <=> Succinyl-CoA. Succinyl-CoA + Acetyl-CoA <=> CoA + 3-Oxoadipyl-CoA (R00829, EC 2.3.1.16). Catalysed by acetyl-CoA acyltransferase: ASU2_05245.
  Formate + Tetrahydrofolate <=> 10-Formyltetrahydrofolate. Tetrahydrofolate + Formate + ATP <=> ADP + Orthophosphate + 10-Formyltetrahydrofolate (R00943, EC 6.3.4.3). Catalysed by formate--tetrahydrofolate ligase: ASU2_03035.
  10-Formyltetrahydrofolate <=> 5,10-Methenyltetrahydrofolate. 5,10-Methenyltetrahydrofolate + H2O <=> 10-Formyltetrahydrofolate + H+ (R01655, EC 3.5.4.9). Catalysed by methylenetetrahydrofolate dehydrogenase (NADP+) / methenyltetrahydrofolate cyclohydrolase: ASU2_02175.
  5,10-Methenyltetrahydrofolate <=> 5,10-Methylenetetrahydrofolate. 5,10-Methylenetetrahydrofolate + NADP+ <=> 5,10-Methenyltetrahydrofolate + NADPH (R01220, EC 1.5.1.5). Catalysed by methylenetetrahydrofolate dehydrogenase (NADP+) / methenyltetrahydrofolate cyclohydrolase: ASU2_02175.
  5,10-Methylenetetrahydrofolate <=> 5-Methyltetrahydrofolate. 5-Methyltetrahydrofolate + NAD+ <=> 5,10-Methylenetetrahydrofolate + NADH + H+ (R07168, EC 1.5.1.54). Catalysed by methylenetetrahydrofolate reductase (NADH): ASU2_04465.
  (2R)-3-Sulfolactate <=> 3-Sulfopyruvate. (2R)-3-Sulfolactate + NAD+ <=> 3-Sulfopyruvate + NADH + H+ (R07136, EC 1.1.1.37). Catalysed by malate dehydrogenase: ASU2_00285.
  D-Fructose 6-phosphate <=> D-Fructose 1,6-bisphosphate. ATP + D-Fructose 6-phosphate <=> ADP + D-Fructose 1,6-bisphosphate (R00756, EC 2.7.1.11). Catalysed by 6-phosphofructokinase 1: ASU2_05965.
  Oxaloacetate <=> Phosphoenolpyruvate. ATP + Oxaloacetate <=> ADP + Phosphoenolpyruvate + CO2 (R00341, EC 4.1.1.49). Catalysed by phosphoenolpyruvate carboxykinase (ATP): ASU2_02955.
  (S)-Malate <=> Pyruvate + CO2. (S)-Malate + NADP+ <=> Pyruvate + CO2 + NADPH + H+ (R00216, EC 1.1.1.40). Catalysed by malate dehydrogenase (oxaloacetate-decarboxylating)(NADP+): ASU2_04435.
  Nitrite <=> Ammonia. Ammonia + 2 H2O + 6 Ferricytochrome c <=> Nitrite + 6 Ferrocytochrome c + 6 H+ (R05712, EC 1.7.2.2). Catalysed by nitrite reductase (cytochrome c-552): nrfA (ASU2_06665).
